AGORA2 Enterococcus faecium 9830512 2: Starch and sucrose metabolism
Organism: Enterococcus faecium 9830512 2
10 reactions and 10 genes.

reaction | equation | compartment | EC | gene rule | PMID
BGLA: 1,4-beta-D-Glucan glucohydrolase | cellobiose + Water -> 2 D-glucose | cytosol | 3.2.1.21 | SGK_RS07360 or SGK_RS13640 or SGK_RS08790 or SGK_RS04700 | -
MADGBG: beta-glucosidase (methyl-alpha-D-glucoside) | Water + alpha-Methyl-D-glucoside <-> D-glucose + methanol | cytosol | 3.2.1.21 | SGK_RS04700 or SGK_RS08790 or SGK_RS13640 or SGK_RS07360 | -
MBDGBG: beta-glucosidase | Water + beta-Methylglucoside <-> D-glucose + methanol | cytosol | 3.2.1.21 | SGK_RS04700 or SGK_RS08790 or SGK_RS13640 or SGK_RS07360 | -
MLTP4: Maltose phosphorylase | Maltose + hydrogenphosphate <-> beta D-Glucose 1-phosphate + D-glucose | cytosol | 2.4.1.8 | (SGK_RS05105 or SGK_RS05560) and (SGK_RS05105 or SGK_RS05560) | -
TREGLUDR2: alpha,alpha-Trehalose:orthophosphate beta-D-glucosyltransferase | hydrogenphosphate + Trehalose <-> beta D-Glucose 1-phosphate + D-glucose | cytosol | 2.4.1.64 | (SGK_RS05560 or SGK_RS05105) and (SGK_RS05560 or SGK_RS05105) | -
FFSD: beta-fructofuranosidase | Water + Sucrose 6-phosphate -> D-Fructose + D-Glucose 6-phosphate | cytosol | 3.2.1.26 | SGK_RS04475 | -
MALT: Alpha-Glucosidase | Water + Maltose -> 2 D-glucose | cytosol | 3.2.1.20 | SGK_RS12000 | -
MALT6PH: maltose-6-phosphate hydrolase | Water + Maltose 6-phosphate -> D-Glucose 6-phosphate + D-glucose | cytosol | 3.2.1.122 | - | -
MALTATr: maltose O-acetyltransferase | Acetyl-CoA + Maltose <-> Acetyl-maltose + Coenzyme A | cytosol | 2.3.1.79 | SGK_RS04080 | -
TRE6PH: trehalose-6-phosphate hydrolase | Water + alpha,alpha-Trehalose 6-phosphate -> D-Glucose 6-phosphate + D-glucose | cytosol | 3.2.1.93 | SGK_RS05295 | -

Genes: SGK_RS07360, SGK_RS13640, SGK_RS08790, SGK_RS04700, SGK_RS04475, SGK_RS12000, SGK_RS04080, SGK_RS05105, SGK_RS05560, SGK_RS05295